CoA synthesis in Campylobacter jejuni subsp jejuni 2008 831
Subsystem of AGORA2 Campylobacter jejuni subsp jejuni 2008 831, a genome-scale metabolic model of Campylobacter jejuni subsp jejuni 2008 831, version 2.01. It holds 12 reactions and 11 genes.

1. acyl-carrier protein synthase (ACPS1), EC 2.7.8.7
   apoprotein + Coenzyme A -> acyl carrier protein + proton + adenosine 3,5-bismonophosphate(4-)  (cytosol)
   Genes: CJE161_RS08050

2. ATP:Pantothenate 4-Phosphotransferase (r0578), EC 2.7.1.33
   ATP + pantetheine <-> ADP + proton + Pantetheine 4-phosphate  (cytosol)
   Genes: 889255.3.1067_9.peg

3. Phosphopantetheine Adenylyltransferase (Ec 2.7.7.3) (PTPAT)
   ATP + proton + Pantetheine 4-phosphate -> Dephospho-CoA + Diphosphate  (cytosol)
   Genes: 889255.3.1574_15.peg

4. Dephospho Coenzyme A Kinase (DPCOAK), EC 2.7.1.24
   ATP + Dephospho-CoA -> ADP + Coenzyme A + proton  (cytosol)
   Genes: 889255.3.1183_12.peg

5. 2 dehydropantoate formaldehyde lyase 3 methyl 2 oxobutanoate forming (2DHPL)
   2-Dehydropantoate <-> 3-methyl-2-oxobutanoate + formaldehyde  (cytosol)
   Genes: CJE161_RS02675

6. 3-methyl-2-oxobutanoate hydroxymethyltransferase (MOHMT), EC 2.1.2.11
   3-methyl-2-oxobutanoate + Water + 5,10-Methylenetetrahydrofolate -> 2-Dehydropantoate + 5,6,7,8-Tetrahydrofolate  (cytosol)
   Genes: 889255.3.379.peg

7. 2 dehydropantoate 2 reductase (DPRr), EC 1.1.1.169
   2-Dehydropantoate + proton + Nicotinamide adenine dinucleotide phosphate - reduced <-> Nicotinamide adenine dinucleotide phosphate + (R)-Pantoate  (cytosol)
   Genes: WP_002852218.1 or CJE161_RS02820

8. pantothenate synthase (PANTS), EC 6.3.2.1
   beta-alanine + ATP + (R)-Pantoate -> AMP + proton + (R)-Pantothenate + Diphosphate  (cytosol)
   Genes: 889255.3.380.peg

9. Pantothenate Kinase (PNTK), EC 2.7.1.33
   ATP + (R)-Pantothenate -> D-4-Phosphopantothenate + ADP + proton  (cytosol)
   Genes: 889255.3.1067_9.peg

10. Phosphopantothenate-Cysteine Ligase (PPNCL3), EC 6.3.2.-, 6.3.2.5
   D-4-Phosphopantothenate + ATP + L-cysteine -> N-((R)-4-Phosphopantothenoyl)-L-cysteine + AMP + proton + Diphosphate  (cytosol)
   Genes: CJE161_RS05655

11. Phosphopantothenoylcysteine Decarboxylase (PPCDC), EC 4.1.1.36
   N-((R)-4-Phosphopantothenoyl)-L-cysteine + proton -> Carbon dioxide + Pantetheine 4-phosphate  (cytosol)
   Genes: 889255.3.555.peg

12. (R)-4-Phosphopantothenate:L-Cysteine Ligase Ec:6.3.2.5 (r0671)
   D-4-Phosphopantothenate + CTP + L-cysteine -> N-((R)-4-Phosphopantothenoyl)-L-cysteine + CMP + proton + Diphosphate  (cytosol)
   Genes: 889255.3.555.peg

Genes: CJE161_RS02675, CJE161_RS08050, 889255.3.1183_12.peg, WP_002852218.1, CJE161_RS02820, 889255.3.379.peg, 889255.3.380.peg, 889255.3.1067_9.peg, 889255.3.555.peg, CJE161_RS05655, 889255.3.1574_15.peg